MGYG000313469.gff (ParkinsonLab/ChickenGIT_modeling): reductive TCA cycle II
Organism: an organism or community that the file does not name
9 reactions and 2 genes.

1. (S)-malate hydro-lyase (fumarate-forming), EC 4.2.1.2
   L-Malate <-> H2O + Fumarate  (cytosol)
   Genes: MGYG000313469_5_32858_34228
   KEGG R01082; MetaNetX MNXR99705

2. citrate hydroxymutase, EC 4.2.1.3, 4.2.1.4
   Citrate <-> Isocitrate  (cytosol)
   Genes: MGYG000313469_45_11855_13780
   KEGG R01324; MetaNetX MNXR95384

3. isocitrate hydro-lyase (cis-aconitate-forming), EC 4.2.1.3, 4.2.1.4
   Isocitrate <-> H2O + cis-Aconitate  (cytosol)
   Genes: MGYG000313469_45_11855_13780
   KEGG R01900; MetaNetX MNXR95387

4. citrate hydro-lyase (cis-aconitate-forming), EC 4.2.1.3, 4.2.1.4
   Citrate <-> H2O + cis-Aconitate  (cytosol)
   Genes: MGYG000313469_45_11855_13780
   KEGG R01325; MetaNetX MNXR95386

5. isocitrate hydro-lyase (cis-aconitate-forming), EC 4.2.1.3, 4.2.1.4
   D-threo-Isocitric acid <-> H2O + cis-Aconitate  (cytosol)
   Genes: MGYG000313469_45_11855_13780

6. isocitrate hydro-lyase (cis-aconitate-forming), EC 4.2.1.3, 4.2.1.4
   D-erythro-Isocitric acid <-> H2O + cis-Aconitate  (cytosol)
   Genes: MGYG000313469_45_11855_13780

7. pyruvate ferredoxin oxidoreductase, EC 1.2.7.1
   H+ + CO2 + Acetyl-CoA + 2 Reducedferredoxin <-> Pyruvate + CoA + 2 Oxidizedferredoxin  (cytosol)

8. citrate hydroxymutase, EC 4.2.1.3, 4.2.1.4
   Citrate <-> D-threo-Isocitric acid  (cytosol)
   Genes: MGYG000313469_45_11855_13780

9. citrate hydroxymutase, EC 4.2.1.3, 4.2.1.4
   Citrate <-> D-erythro-Isocitric acid  (cytosol)
   Genes: MGYG000313469_45_11855_13780

Genes: MGYG000313469_5_32858_34228, MGYG000313469_45_11855_13780